Fatty acid metabolism - Nitratidesulfovibrio vulgaris Hildenborough
KEGG pathway dvu01212
Organism: Nitratidesulfovibrio vulgaris Hildenborough (Prokaryotes > Bacteria > Thermodesulfobacteriota > Nitratidesulfovibrio)
Derived from the reference map by orthology, which does not show that the pathway is active here.
Class: Pathway map

Fatty acid biosynthesis, elongation (module M00083, complete in this genome)
Step 1: Acetyl-[acyl-carrier protein] + Malonyl-[acyl-carrier protein] => Acetoacetyl-[acp]. Acetyl-[acyl-carrier protein] + Malonyl-[acyl-carrier protein] <=> Acetoacetyl-[acp] + CO2 + Acyl-carrier protein (R04355, EC 2.3.1.179). Catalysed by 3-oxoacyl-[acyl-carrier-protein] synthase II: fabF (DVU_1204), DVU_2563.
Step 2: Acetoacetyl-[acp] => (3R)-3-Hydroxybutanoyl-[acyl-carrier protein]. (3R)-3-Hydroxybutanoyl-[acyl-carrier protein] + NADP+ <=> Acetoacetyl-[acp] + NADPH + H+ (R04533, EC 1.1.1.100). Catalysed by 3-oxoacyl-[acyl-carrier protein] reductase: fabG (DVU_1206), DVU_2561, DVU_3137.
Step 3: (3R)-3-Hydroxybutanoyl-[acyl-carrier protein] => But-2-enoyl-[acyl-carrier protein]. (3R)-3-Hydroxybutanoyl-[acyl-carrier protein] <=> But-2-enoyl-[acyl-carrier protein] + H2O (R04428, EC 4.2.1.59). Catalysed by 3-hydroxyacyl-[acyl-carrier-protein] dehydratase: fabZ (DVU_2368), DVU_2560.
Step 4: But-2-enoyl-[acyl-carrier protein] => Butyryl-[acp]. Butyryl-[acp] + NAD+ <=> But-2-enoyl-[acyl-carrier protein] + NADH + H+ (R04429, EC 1.3.1.9). Catalysed by enoyl-[acyl-carrier protein] reductase I: fabI (DVU_0794). Alternatively: Butyryl-[acp] + NADP+ <=> But-2-enoyl-[acyl-carrier protein] + NADPH + H+ (R04430, EC 1.3.1.10). Catalysed by enoyl-[acyl-carrier protein] reductase I: fabI.
Step 5: Butyryl-[acp] + Malonyl-[acyl-carrier protein] => 3-Oxohexanoyl-[acp]. Butyryl-[acp] + Malonyl-[acyl-carrier protein] <=> 3-Oxohexanoyl-[acp] + CO2 + Acyl-carrier protein (R04952, EC 2.3.1.179). Catalysed by 3-oxoacyl-[acyl-carrier-protein] synthase II: fabF, DVU_2563.
Step 6: 3-Oxohexanoyl-[acp] => (3R)-3-Hydroxyhexanoyl-[acyl-carrier protein]. (3R)-3-Hydroxyhexanoyl-[acyl-carrier protein] + NADP+ <=> 3-Oxohexanoyl-[acp] + NADPH + H+ (R04953, EC 1.1.1.100). Catalysed by 3-oxoacyl-[acyl-carrier protein] reductase: fabG, DVU_2561, DVU_3137.
Step 7: (3R)-3-Hydroxyhexanoyl-[acyl-carrier protein] => trans-Hex-2-enoyl-[acp]. (3R)-3-Hydroxyhexanoyl-[acyl-carrier protein] <=> trans-Hex-2-enoyl-[acp] + H2O (R04954, EC 4.2.1.59). Catalysed by 3-hydroxyacyl-[acyl-carrier-protein] dehydratase: fabZ, DVU_2560.
Step 8: trans-Hex-2-enoyl-[acp] => Hexanoyl-[acp]. Hexanoyl-[acp] + NAD+ <=> trans-Hex-2-enoyl-[acp] + NADH + H+ (R04955, EC 1.3.1.9). Catalysed by enoyl-[acyl-carrier protein] reductase I: fabI. Alternatively: Hexanoyl-[acp] + NADP+ <=> trans-Hex-2-enoyl-[acp] + NADPH + H+ (R04956, EC 1.3.1.10). Catalysed by enoyl-[acyl-carrier protein] reductase I: fabI.
Step 9: Hexanoyl-[acp] + Malonyl-[acyl-carrier protein] => 3-Oxooctanoyl-[acp]. Hexanoyl-[acp] + Malonyl-[acyl-carrier protein] <=> 3-Oxooctanoyl-[acp] + CO2 + Acyl-carrier protein (R04957, EC 2.3.1.179). Catalysed by 3-oxoacyl-[acyl-carrier-protein] synthase II: fabF, DVU_2563.
Step 10: 3-Oxooctanoyl-[acp] => (3R)-3-Hydroxyoctanoyl-[acyl-carrier protein]. (3R)-3-Hydroxyoctanoyl-[acyl-carrier protein] + NADP+ <=> 3-Oxooctanoyl-[acp] + NADPH + H+ (R04536, EC 1.1.1.100). Catalysed by 3-oxoacyl-[acyl-carrier protein] reductase: fabG, DVU_2561, DVU_3137.
Step 11: (3R)-3-Hydroxyoctanoyl-[acyl-carrier protein] => trans-Oct-2-enoyl-[acp]. (3R)-3-Hydroxyoctanoyl-[acyl-carrier protein] <=> trans-Oct-2-enoyl-[acp] + H2O (R04537, EC 4.2.1.59). Catalysed by 3-hydroxyacyl-[acyl-carrier-protein] dehydratase: fabZ, DVU_2560.
Step 12: trans-Oct-2-enoyl-[acp] => Octanoyl-[acp]. Octanoyl-[acp] + NAD+ <=> trans-Oct-2-enoyl-[acp] + NADH + H+ (R04958, EC 1.3.1.9). Catalysed by enoyl-[acyl-carrier protein] reductase I: fabI. Alternatively: Octanoyl-[acp] + NADP+ <=> trans-Oct-2-enoyl-[acp] + NADPH + H+ (R04959, EC 1.3.1.10). Catalysed by enoyl-[acyl-carrier protein] reductase I: fabI.
Step 13: Octanoyl-[acp] + Malonyl-[acyl-carrier protein] => 3-Oxodecanoyl-[acp]. Octanoyl-[acp] + Malonyl-[acyl-carrier protein] <=> 3-Oxodecanoyl-[acp] + CO2 + Acyl-carrier protein (R04960, EC 2.3.1.179). Catalysed by 3-oxoacyl-[acyl-carrier-protein] synthase II: fabF, DVU_2563.
Step 14: 3-Oxodecanoyl-[acp] => (3R)-3-Hydroxydecanoyl-[acyl-carrier protein]. (3R)-3-Hydroxydecanoyl-[acyl-carrier protein] + NADP+ <=> 3-Oxodecanoyl-[acp] + NADPH (R04534, EC 1.1.1.100). Catalysed by 3-oxoacyl-[acyl-carrier protein] reductase: fabG, DVU_2561, DVU_3137.
Step 15: (3R)-3-Hydroxydecanoyl-[acyl-carrier protein] => trans-Dec-2-enoyl-[acp]. (3R)-3-Hydroxydecanoyl-[acyl-carrier protein] <=> trans-Dec-2-enoyl-[acp] + H2O (R04535, EC 4.2.1.59). Catalysed by 3-hydroxyacyl-[acyl-carrier-protein] dehydratase: fabZ, DVU_2560.
Step 16: trans-Dec-2-enoyl-[acp] => Decanoyl-[acp]. Decanoyl-[acp] + NAD+ <=> trans-Dec-2-enoyl-[acp] + NADH + H+ (R04961, EC 1.3.1.9). Catalysed by enoyl-[acyl-carrier protein] reductase I: fabI. Alternatively: Decanoyl-[acp] + NADP+ <=> trans-Dec-2-enoyl-[acp] + NADPH + H+ (R04962, EC 1.3.1.10). Catalysed by enoyl-[acyl-carrier protein] reductase I: fabI.
Step 17: Decanoyl-[acp] + Malonyl-[acyl-carrier protein] => 3-Oxododecanoyl-[acp]. Decanoyl-[acp] + Malonyl-[acyl-carrier protein] <=> 3-Oxododecanoyl-[acp] + CO2 + Acyl-carrier protein (R04963, EC 2.3.1.179). Catalysed by 3-oxoacyl-[acyl-carrier-protein] synthase II: fabF, DVU_2563.
Step 18: 3-Oxododecanoyl-[acp] => (3R)-3-Hydroxydodecanoyl-[acyl-carrier protein]. (3R)-3-Hydroxydodecanoyl-[acyl-carrier protein] + NADP+ <=> 3-Oxododecanoyl-[acp] + NADPH + H+ (R04964, EC 1.1.1.100). Catalysed by 3-oxoacyl-[acyl-carrier protein] reductase: fabG, DVU_2561, DVU_3137.
Step 19: (3R)-3-Hydroxydodecanoyl-[acyl-carrier protein] => trans-Dodec-2-enoyl-[acp]. (3R)-3-Hydroxydodecanoyl-[acyl-carrier protein] <=> trans-Dodec-2-enoyl-[acp] + H2O (R04965, EC 4.2.1.59). Catalysed by 3-hydroxyacyl-[acyl-carrier-protein] dehydratase: fabZ, DVU_2560.
Step 20: trans-Dodec-2-enoyl-[acp] => Dodecanoyl-[acyl-carrier protein]. Dodecanoyl-[acyl-carrier protein] + NAD+ <=> trans-Dodec-2-enoyl-[acp] + NADH + H+ (R04724, EC 1.3.1.9). Catalysed by enoyl-[acyl-carrier protein] reductase I: fabI. Alternatively: Dodecanoyl-[acyl-carrier protein] + NADP+ <=> trans-Dodec-2-enoyl-[acp] + NADPH + H+ (R04725, EC 1.3.1.10). Catalysed by enoyl-[acyl-carrier protein] reductase I: fabI.
Step 21: Dodecanoyl-[acyl-carrier protein] + Malonyl-[acyl-carrier protein] => 3-Oxotetradecanoyl-[acp]. Dodecanoyl-[acyl-carrier protein] + Malonyl-[acyl-carrier protein] <=> 3-Oxotetradecanoyl-[acp] + CO2 + Acyl-carrier protein (R04726, EC 2.3.1.179). Catalysed by 3-oxoacyl-[acyl-carrier-protein] synthase II: fabF, DVU_2563.
Step 22: 3-Oxotetradecanoyl-[acp] => (3R)-3-Hydroxytetradecanoyl-[acyl-carrier protein]. (3R)-3-Hydroxytetradecanoyl-[acyl-carrier protein] + NADP+ <=> 3-Oxotetradecanoyl-[acp] + NADPH + H+ (R04566, EC 1.1.1.100). Catalysed by 3-oxoacyl-[acyl-carrier protein] reductase: fabG, DVU_2561, DVU_3137.
Step 23: (3R)-3-Hydroxytetradecanoyl-[acyl-carrier protein] => trans-Tetradec-2-enoyl-[acp]. (3R)-3-Hydroxytetradecanoyl-[acyl-carrier protein] <=> trans-Tetradec-2-enoyl-[acp] + H2O (R04568, EC 4.2.1.59). Catalysed by 3-hydroxyacyl-[acyl-carrier-protein] dehydratase: fabZ, DVU_2560.
Step 24: trans-Tetradec-2-enoyl-[acp] => Tetradecanoyl-[acp]. Tetradecanoyl-[acp] + NAD+ <=> trans-Tetradec-2-enoyl-[acp] + NADH + H+ (R04966, EC 1.3.1.9). Catalysed by enoyl-[acyl-carrier protein] reductase I: fabI. Alternatively: Tetradecanoyl-[acp] + NADP+ <=> trans-Tetradec-2-enoyl-[acp] + NADPH + H+ (R04967, EC 1.3.1.10). Catalysed by enoyl-[acyl-carrier protein] reductase I: fabI.
Step 25: Tetradecanoyl-[acp] + Malonyl-[acyl-carrier protein] => 3-Oxohexadecanoyl-[acp]. Tetradecanoyl-[acp] + Malonyl-[acyl-carrier protein] <=> 3-Oxohexadecanoyl-[acp] + CO2 + Acyl-carrier protein (R04968, EC 2.3.1.179). Catalysed by 3-oxoacyl-[acyl-carrier-protein] synthase II: fabF, DVU_2563.
Step 26: 3-Oxohexadecanoyl-[acp] => (3R)-3-Hydroxypalmitoyl-[acyl-carrier protein]. (3R)-3-Hydroxypalmitoyl-[acyl-carrier protein] + NADP+ <=> 3-Oxohexadecanoyl-[acp] + NADPH + H+ (R04543, EC 1.1.1.100). Catalysed by 3-oxoacyl-[acyl-carrier protein] reductase: fabG, DVU_2561, DVU_3137.
Step 27: (3R)-3-Hydroxypalmitoyl-[acyl-carrier protein] => trans-Hexadec-2-enoyl-[acp]. (3R)-3-Hydroxypalmitoyl-[acyl-carrier protein] <=> trans-Hexadec-2-enoyl-[acp] + H2O (R04544, EC 4.2.1.59). Catalysed by 3-hydroxyacyl-[acyl-carrier-protein] dehydratase: fabZ, DVU_2560.
Step 28: trans-Hexadec-2-enoyl-[acp] => Hexadecanoyl-[acp]. Hexadecanoyl-[acp] + NAD+ <=> trans-Hexadec-2-enoyl-[acp] + NADH + H+ (R04969, EC 1.3.1.9). Catalysed by enoyl-[acyl-carrier protein] reductase I: fabI. Alternatively: Hexadecanoyl-[acp] + NADP+ <=> trans-Hexadec-2-enoyl-[acp] + NADPH + H+ (R04970, EC 1.3.1.10). Catalysed by enoyl-[acyl-carrier protein] reductase I: fabI.

Fatty acid biosynthesis, initiation (module M00082, partly present)
Step 1: Acetyl-CoA => Malonyl-CoA. ATP + Acetyl-CoA + HCO3- <=> ADP + Orthophosphate + Malonyl-CoA (R00742, EC 6.4.1.2). Catalysed by acetyl-CoA carboxylase carboxyl transferase subunit alpha: DVU_2225.
Step 2: Malonyl-CoA => Malonyl-[acyl-carrier protein]. Malonyl-CoA + Acyl-carrier protein <=> CoA + Malonyl-[acyl-carrier protein] (R01626, EC 2.3.1.39). Catalysed by [acyl-carrier-protein] S-malonyltransferase: fabD (DVU_1249).
Step 3: From the substrate of step 1: Acetyl-CoA => Acetyl-[acyl-carrier protein]. Reaction R01624. No gene is listed for this step.
Step 4: Acetyl-[acyl-carrier protein] + Malonyl-[acyl-carrier protein] => Acetoacetyl-[acp]. Reaction R04355 (fabF, DVU_2563), as in step 1 of module M00083.
- Alternative to steps 3-4: Acetyl-CoA + Malonyl-[acyl-carrier protein] => Acetoacetyl-[acp]. Acetyl-CoA + Malonyl-[acyl-carrier protein] <=> Acetoacetyl-[acp] + CoA + CO2 (R10707, EC 2.3.1.180). Catalysed by 3-oxoacyl-[acyl-carrier-protein] synthase III: fabH (DVU_1207).

Further reactions
- Hexadecanoic acid => Palmitoyl-CoA. ATP + Hexadecanoic acid + CoA <=> AMP + Palmitoyl-CoA + Diphosphate (R01280, EC 6.2.1.3). Catalysed by long-chain-fatty-acid---CoA ligase: fadD (DVU_1453), DVU_3119.
- Hexadecanoyl-[acp] => 3-Oxostearoyl-[acp]. Hexadecanoyl-[acp] + Malonyl-[acyl-carrier protein] <=> 3-Oxostearoyl-[acp] + Acyl-carrier protein + CO2 (R07762, EC 2.3.1.179). Catalysed by 3-oxoacyl-[acyl-carrier-protein] synthase II: fabF, DVU_2563.
- 3-Oxostearoyl-[acp] => (3R)-3-Hydroxyoctadecanoyl-[acyl-carrier protein]. 3-Oxostearoyl-[acp] + NADPH + H+ <=> (3R)-3-Hydroxyoctadecanoyl-[acyl-carrier protein] + NADP+ (R07763, EC 1.1.1.100). Catalysed by 3-oxoacyl-[acyl-carrier protein] reductase: fabG, DVU_2561, DVU_3137.
- (3R)-3-Hydroxyoctadecanoyl-[acyl-carrier protein] => (2E)-Octadecenoyl-[acp]. (3R)-3-Hydroxyoctadecanoyl-[acyl-carrier protein] <=> (2E)-Octadecenoyl-[acp] + H2O (R07764, EC 2.3.1.-, 4.2.1.-). Catalysed by 3-hydroxyacyl-[acyl-carrier-protein] dehydratase: fabZ, DVU_2560.
- (2E)-Octadecenoyl-[acp] => Octadecanoyl-[acyl-carrier protein]. (2E)-Octadecenoyl-[acp] + NADH + H+ <=> Octadecanoyl-[acyl-carrier protein] + NAD+ (R07765, EC 1.3.1.9). Catalysed by enoyl-[acyl-carrier protein] reductase I: fabI.

Modules complete in this genome
- beta-Oxidation, acyl-CoA synthesis (M00086)
- Fatty acid biosynthesis, elongation (M00083)
